Valine, leucine and isoleucine degradation - Bacillus thuringiensis HD-771
KEGG pathway bti00280
Organism: Bacillus thuringiensis HD-771 (Prokaryotes > Bacteria > Bacilli > Bacillus)
Projected from a reference pathway through KEGG orthologs, so not all of it need apply to this organism.
Class: Metabolism > Amino acid metabolism

Leucine degradation, leucine => acetoacetate + acetyl-CoA (module M00036, partly present)
(1) L-Leucine <=> 4-Methyl-2-oxopentanoate. L-Leucine + 2-Oxoglutarate <=> 4-Methyl-2-oxopentanoate + L-Glutamate (R01090, EC 2.6.1.42). Catalysed by branched-chain amino acid aminotransferase: BTG_11545, BTG_13760.
(2) 4-Methyl-2-oxopentanoate + Enzyme N6-(lipoyl)lysine => [Dihydrolipoyllysine-residue (2-methylpropanoyl)transferase] S-(3-methylbutanoyl)dihydrolipoyllysine. 4-Methyl-2-oxopentanoate + Thiamin diphosphate <=> 3-Methyl-1-hydroxybutyl-ThPP + CO2 (R07601, EC 1.2.4.4). Catalysed by 2-oxoisovalerate dehydrogenase E1 component subunit alpha: BTG_28590; 2-oxoisovalerate dehydrogenase E1 component subunit beta: BTG_28595. Then: 3-Methyl-1-hydroxybutyl-ThPP + Enzyme N6-(lipoyl)lysine <=> [Dihydrolipoyllysine-residue (2-methylpropanoyl)transferase] S-(3-methylbutanoyl)dihydrolipoyllysine + Thiamin diphosphate (R07602, EC 1.2.4.4). Catalysed by 2-oxoisovalerate dehydrogenase E1 component subunit alpha: BTG_28590; 2-oxoisovalerate dehydrogenase E1 component subunit beta: BTG_28595.
(3) [Dihydrolipoyllysine-residue (2-methylpropanoyl)transferase] S-(3-methylbutanoyl)dihydrolipoyllysine => 3-Methylbutanoyl-CoA + Enzyme N6-(dihydrolipoyl)lysine. 3-Methylbutanoyl-CoA + Enzyme N6-(dihydrolipoyl)lysine <=> CoA + [Dihydrolipoyllysine-residue (2-methylpropanoyl)transferase] S-(3-methylbutanoyl)dihydrolipoyllysine (R04097, EC 2.3.1.168). Catalysed by 2-oxoisovalerate dehydrogenase E2 component (dihydrolipoyl transacylase): BTG_28600.
(4) Enzyme N6-(dihydrolipoyl)lysine => Enzyme N6-(lipoyl)lysine. Enzyme N6-(dihydrolipoyl)lysine + NAD+ <=> Enzyme N6-(lipoyl)lysine + NADH + H+ (R07618, EC 1.8.1.4). Catalysed by dihydrolipoyl dehydrogenase: acoL (BTG_05825), BTG_28585, BTG_29580.
(5) From the product of step 3: 3-Methylbutanoyl-CoA => 3-Methylcrotonyl-CoA. Reaction R04095. No gene is listed for this step.
(6) 3-Methylcrotonyl-CoA => 3-Methylglutaconyl-CoA. Reaction R04138. No gene is listed for this step.
(7) 3-Methylglutaconyl-CoA <=> (S)-3-Hydroxy-3-methylglutaryl-CoA. Reaction R02085. No gene is listed for this step.
(8) (S)-3-Hydroxy-3-methylglutaryl-CoA => Acetoacetate. (S)-3-Hydroxy-3-methylglutaryl-CoA <=> Acetyl-CoA + Acetoacetate (R01360, EC 4.1.3.4). Catalysed by hydroxymethylglutaryl-CoA lyase: BTG_07005.

Further reactions
(S)-Methylmalonyl-CoA <=> (R)-Methylmalonyl-CoA. (R)-Methylmalonyl-CoA <=> (S)-Methylmalonyl-CoA (R02765, EC 5.1.99.1). Catalysed by methylmalonyl-CoA/ethylmalonyl-CoA epimerase: BTG_10825.
L-Leucine <=> 4-Methyl-2-oxopentanoate. L-Leucine + H2O + NAD+ <=> 4-Methyl-2-oxopentanoate + Ammonia + NADH + H+ (R01088, EC 1.4.1.9). Catalysed by leucine dehydrogenase: BTG_28575.
3-Methyl-2-oxobutanoic acid + Thiamin diphosphate => 2-Methyl-1-hydroxypropyl-ThPP. 3-Methyl-2-oxobutanoic acid + Thiamin diphosphate <=> 2-Methyl-1-hydroxypropyl-ThPP + CO2 (R07599, EC 1.2.4.4). Catalysed by 2-oxoisovalerate dehydrogenase E1 component subunit alpha: BTG_28590; 2-oxoisovalerate dehydrogenase E1 component subunit beta: BTG_28595.
2-Methyl-1-hydroxypropyl-ThPP + Enzyme N6-(lipoyl)lysine <=> [Dihydrolipoyllysine-residue (2-methylpropanoyl)transferase] S-(2-methylpropanoyl)dihydrolipoyllysine + Thiamin diphosphate (R07600, EC 1.2.4.4). Catalysed by 2-oxoisovalerate dehydrogenase E1 component subunit alpha: BTG_28590; 2-oxoisovalerate dehydrogenase E1 component subunit beta: BTG_28595.
(S)-3-Methyl-2-oxopentanoic acid + Thiamin diphosphate => 2-Methyl-1-hydroxybutyl-ThPP. (S)-3-Methyl-2-oxopentanoic acid + Thiamin diphosphate <=> 2-Methyl-1-hydroxybutyl-ThPP + CO2 (R07603, EC 1.2.4.4). Catalysed by 2-oxoisovalerate dehydrogenase E1 component subunit alpha: BTG_28590; 2-oxoisovalerate dehydrogenase E1 component subunit beta: BTG_28595.
Enzyme N6-(lipoyl)lysine + 2-Methyl-1-hydroxybutyl-ThPP => [Dihydrolipoyllysine-residue (2-methylpropanoyl)transferase] S-(2-methylbutanoyl)dihydrolipoyllysine + Thiamin diphosphate. 2-Methyl-1-hydroxybutyl-ThPP + Enzyme N6-(lipoyl)lysine <=> [Dihydrolipoyllysine-residue (2-methylpropanoyl)transferase] S-(2-methylbutanoyl)dihydrolipoyllysine + Thiamin diphosphate (R07604, EC 1.2.4.4). Catalysed by 2-oxoisovalerate dehydrogenase E1 component subunit alpha: BTG_28590; 2-oxoisovalerate dehydrogenase E1 component subunit beta: BTG_28595.
[Dihydrolipoyllysine-residue (2-methylpropanoyl)transferase] S-(2-methylbutanoyl)dihydrolipoyllysine => (S)-2-Methylbutanoyl-CoA + Enzyme N6-(dihydrolipoyl)lysine. (S)-2-Methylbutanoyl-CoA + Enzyme N6-(dihydrolipoyl)lysine <=> CoA + [Dihydrolipoyllysine-residue (2-methylpropanoyl)transferase] S-(2-methylbutanoyl)dihydrolipoyllysine (R03174, EC 2.3.1.168). Catalysed by 2-oxoisovalerate dehydrogenase E2 component (dihydrolipoyl transacylase): BTG_28600.
(S)-2-Methylbutanoyl-CoA => 2-Methylbut-2-enoyl-CoA. (S)-2-Methylbutanoyl-CoA + Acceptor <=> 2-Methylbut-2-enoyl-CoA + Reduced acceptor (R03172, EC 1.3.8.1). Catalysed by butyryl-CoA dehydrogenase: BTG_21675.
2-Methylacetoacetyl-CoA => Propanoyl-CoA + Acetyl-CoA. Propanoyl-CoA + Acetyl-CoA <=> CoA + 2-Methylacetoacetyl-CoA (R00927, EC 2.3.1.16). Catalysed by acetyl-CoA acyltransferase: BTG_23575.
Acetyl-CoA <=> Acetoacetyl-CoA. 2 Acetyl-CoA <=> CoA + Acetoacetyl-CoA (R00238, EC 2.3.1.16, 2.3.1.9). Catalysed by acetyl-CoA C-acetyltransferase: BTG_01225, BTG_21655, BTG_29305; acetyl-CoA acyltransferase: BTG_23575.
[Dihydrolipoyllysine-residue (2-methylpropanoyl)transferase] S-(2-methylpropanoyl)dihydrolipoyllysine => 2-Methylpropanoyl-CoA + Enzyme N6-(dihydrolipoyl)lysine. 2-Methylpropanoyl-CoA + Enzyme N6-(dihydrolipoyl)lysine <=> CoA + [Dihydrolipoyllysine-residue (2-methylpropanoyl)transferase] S-(2-methylpropanoyl)dihydrolipoyllysine (R02662, EC 2.3.1.168). Catalysed by 2-oxoisovalerate dehydrogenase E2 component (dihydrolipoyl transacylase): BTG_28600.
2-Methylpropanoyl-CoA => 2-Methylprop-2-enoyl-CoA. 2-Methylpropanoyl-CoA + Acceptor <=> 2-Methylprop-2-enoyl-CoA + Reduced acceptor (R02661, EC 1.3.8.1). Catalysed by butyryl-CoA dehydrogenase: BTG_21675.
(S)-3-Hydroxyisobutyrate <=> (S)-Methylmalonate semialdehyde. (S)-3-Hydroxyisobutyrate + NAD+ <=> (S)-Methylmalonate semialdehyde + NADH + H+ (R05066, EC 1.1.1.31). Catalysed by 3-hydroxyisobutyrate dehydrogenase: BTG_08380, BTG_29210.
(S)-Methylmalonate semialdehyde => Methylmalonate. (S)-Methylmalonate semialdehyde + NAD+ + H2O <=> Methylmalonate + NADH + H+ (R03869, EC 1.2.1.3). Catalysed by aldehyde dehydrogenase (NAD+): BTG_01610, BTG_05180, BTG_14315.
L-Valine <=> 3-Methyl-2-oxobutanoic acid. L-Valine + 2-Oxoglutarate <=> 3-Methyl-2-oxobutanoic acid + L-Glutamate (R01214, EC 2.6.1.42). Catalysed by branched-chain amino acid aminotransferase: BTG_11545, BTG_13760.
L-Valine <=> 3-Methyl-2-oxobutanoic acid. L-Valine + H2O + NAD+ <=> 3-Methyl-2-oxobutanoic acid + Ammonia + NADH + H+ (R01434, EC 1.4.1.9). Catalysed by leucine dehydrogenase: BTG_28575.
2-Methyl-3-oxopropanoate => Propanoyl-CoA. 2-Methyl-3-oxopropanoate + CoA + NAD+ <=> Propanoyl-CoA + CO2 + NADH + H+ (R00922, EC 1.2.1.27). Catalysed by malonate-semialdehyde dehydrogenase (acetylating) / methylmalonate-semialdehyde dehydrogenase: BTG_08375.
L-Isoleucine => (S)-3-Methyl-2-oxopentanoic acid. L-Isoleucine + H2O + Oxygen <=> (S)-3-Methyl-2-oxopentanoic acid + Ammonia + Hydrogen peroxide (R02197, EC 1.4.3.2). Catalysed by L-amino-acid oxidase: BTG_09870, BTG_10320.
L-Isoleucine <=> (S)-3-Methyl-2-oxopentanoic acid. L-Isoleucine + 2-Oxoglutarate <=> (S)-3-Methyl-2-oxopentanoic acid + L-Glutamate (R02199, EC 2.6.1.42). Catalysed by branched-chain amino acid aminotransferase: BTG_11545, BTG_13760.
L-3-Aminoisobutanoate <=> (S)-Methylmalonate semialdehyde. L-3-Aminoisobutanoate + 2-Oxoglutarate <=> (S)-Methylmalonate semialdehyde + L-Glutamate (R04188, EC 2.6.1.22). Catalysed by 4-aminobutyrate aminotransferase / (S)-3-amino-2-methylpropionate transaminase / 5-aminovalerate transaminase: BTG_19320.
